# Cardiolipin Biosynthesis CL(18:0/22:6(4Z,7Z,10Z,13Z,16Z,19Z)/18:2(9Z,12Z)/20:5(5Z,8Z,11Z,14Z,17Z)) (SMP0651575)

Organism: Rattus norvegicus
Category: Metabolite Pathway / Metabolic

## Description
Cardiolipin (CL) is an important component of the inner mitochondrial membrane where it constitutes about 20% of the total lipid composition. It is essential for the optimal function of numerous enzymes that are involved in mitochondrial energy metabolism (Wikipedia). Cardiolipin biosynthesis occurs mainly in the mitochondria, but there also exists an alternative synthesis route for CDP-diacylglycerol that takes place in the endoplasmic reticulum. This second route may supplement this pathway. All membrane-localized enzymes are coloured dark green in the image. First, dihydroxyacetone phosphate (or glycerone phosphate) from glycolysis is used by the cytosolic enzyme glycerol-3-phosphate dehydrogenase [NAD(+)] to synthesize sn-glycerol 3-phosphate. Second, the mitochondrial outer membrane enzyme glycerol-3-phosphate acyltransferase esterifies an acyl-group to the sn-1 position of sn-glycerol 3-phosphate to form 1-acyl-sn-glycerol 3-phosphate (lysophosphatidic acid or LPA). Third, the enzyme 1-acyl-sn-glycerol-3-phosphate acyltransferase converts LPA into phosphatidic acid (PA or 1,2-diacyl-sn-glycerol 3-phosphate) by esterifying an acyl-group to the sn-2 position of the glycerol backbone. PA is then transferred to the inner mitochondrial membrane to continue cardiolipin synthesis. Fourth, magnesium-dependent phosphatidate cytidylyltransferase catalyzes the conversion of PA into CDP-diacylglycerol. Fifth, CDP-diacylglycerol--glycerol-3-phosphate 3-phosphatidyltransferase synthesizes phosphatidylglycerophosphate (PGP). Sixth, phosphatidylglycerophosphatase and protein-tyrosine phosphatase dephosphorylates PGP to form phosphatidylglycerol (PG). Last, cardiolipin synthase catalyzes the synthesis of cardiolipin by transferring a phosphatidyl group from a second CDP-diacylglycerol to PG. It requires a divalent metal cation cofactor.

## References
PMID 15057822, PMID 22673903, PMID 15489334, PMID 15632090